Cardiolipin Biosynthesis CL(14:0/18:2(9Z,12Z)/22:0/22:1(13Z)) (SMP0096892, PW097915)

Organism: Drosophila melanogaster
Category: Metabolite Pathway / Metabolic

Summary:
Cardiolipin (CL) is an important component of the inner mitochondrial membrane where it constitutes about 20% of the total lipid composition. It is essential for the optimal function of numerous enzymes that are involved in mitochondrial energy metabolism (Wikipedia). Cardiolipin biosynthesis occurs mainly in the mitochondria, but there also exists an alternative synthesis route for CDP-diacylglycerol that takes place in the endoplasmic reticulum. This second route may supplement this pathway. All membrane-localized enzymes are coloured dark green in the image. First, dihydroxyacetone phosphate (or glycerone phosphate) from glycolysis is used by the cytosolic enzyme glycerol-3-phosphate dehydrogenase [NAD(+)] to synthesize sn-glycerol 3-phosphate. Second, the mitochondrial outer membrane enzyme glycerol-3-phosphate acyltransferase esterifies an acyl-group to the sn-1 position of sn-glycerol 3-phosphate to form 1-acyl-sn-glycerol 3-phosphate (lysophosphatidic acid or LPA). Third, the enzyme 1-acyl-sn-glycerol-3-phosphate acyltransferase converts LPA into phosphatidic acid (PA or 1,2-diacyl-sn-glycerol 3-phosphate) by esterifying an acyl-group to the sn-2 position of the glycerol backbone. PA is then transferred to the inner mitochondrial membrane to continue cardiolipin synthesis. Fourth, magnesium-dependent phosphatidate cytidylyltransferase catalyzes the conversion of PA into CDP-diacylglycerol. Fifth, CDP-diacylglycerol--glycerol-3-phosphate 3-phosphatidyltransferase synthesizes phosphatidylglycerophosphate (PGP). Sixth, phosphatidylglycerophosphatase and protein-tyrosine phosphatase dephosphorylates PGP to form phosphatidylglycerol (PG). Last, cardiolipin synthase catalyzes the synthesis of cardiolipin by transferring a phosphatidyl group from a second CDP-diacylglycerol to PG. It requires a divalent metal cation cofactor.

Proteins:
Phosphatidate cytidylyltransferase (CdsA-RA, B6IDT4); BcDNA.GH07066 (mino, Q9Y137); 1-acyl-sn-glycerol-3-phosphate acyltransferase (Agpat1, Q9VYJ4); Glycerol-3-phosphate dehydrogenase [NAD(+)], cytoplasmic (Gpdh, Q9VML0); CDP-diacylglycerol--glycerol-3-phosphate 3-phosphatidyltransferase (PL D, Q9VE36); Phosphatidylglycerophosphatase and protein-tyrosine phosphatase 1 (PTPMT1, Q9VCI6); Probable cardiolipin synthase (CMP-forming) (CLS, Q9VBN4)

Metabolites:
CDP-DG(14:0/18:2(9Z,12Z)); CDP-DG(22:0/22:1(13Z)); CL(14:0/18:2(9Z,12Z)/22:0/22:1(13Z)); Coenzyme A; Cytidine monophosphate; Cytidine triphosphate; Dihydroxyacetone phosphate; Glycerol 3-phosphate; Hydrogen Ion; LPA(14:0/0:0); Linoleoyl-CoA; NAD; NADH; PA(14:0/18:2(9Z,12Z)); PG(14:0/18:2(9Z,12Z)); PGP(14:0/18:2(9Z,12Z)); Phosphate; Pyrophosphate; Tetradecanoyl-CoA; Water

Reactions:
1. NADH + Dihydroxyacetone phosphate + Hydrogen Ion => NAD + Glycerol 3-phosphate; catalysed by Glycerol-3-phosphate dehydrogenase [NAD(+)], cytoplasmic (Gpdh)
2. Tetradecanoyl-CoA + Glycerol 3-phosphate => Coenzyme A + LPA(14:0/0:0); catalysed by BcDNA.GH07066 (mino)
3. Linoleoyl-CoA + LPA(14:0/0:0) => Coenzyme A + PA(14:0/18:2(9Z,12Z)); catalysed by 1-acyl-sn-glycerol-3-phosphate acyltransferase (Agpat1)
4. Transport: PA(14:0/18:2(9Z,12Z)) [Mitochondrial Outer Membrane] => PA(14:0/18:2(9Z,12Z)) [Mitochondrial Inner Membrane]
5. Cytidine triphosphate + PA(14:0/18:2(9Z,12Z)) => CDP-DG(14:0/18:2(9Z,12Z)) + Pyrophosphate; catalysed by Phosphatidate cytidylyltransferase (CdsA-RA); EC 2.7.7.41
6. CDP-DG(14:0/18:2(9Z,12Z)) + Glycerol 3-phosphate => PGP(14:0/18:2(9Z,12Z)) + Cytidine monophosphate; catalysed by CDP-diacylglycerol--glycerol-3-phosphate 3-phosphatidyltransferase (PL D); EC 2.7.8.5
7. PGP(14:0/18:2(9Z,12Z)) + Water => PG(14:0/18:2(9Z,12Z)) + Phosphate; catalysed by Phosphatidylglycerophosphatase and protein-tyrosine phosphatase 1 (PTPMT1)
8. PG(14:0/18:2(9Z,12Z)) + CDP-DG(22:0/22:1(13Z)) => Cytidine monophosphate + CL(14:0/18:2(9Z,12Z)/22:0/22:1(13Z)); catalysed by Probable cardiolipin synthase (CMP-forming) (CLS)

Linked pathways:
Glycolysis via Dihydroxyacetone phosphate

References:
PMID 21676256, PMID 22409430, PMID 21985965, PMID 10731132, PMID 12537568, PMID 12537572